AGORA 1.03 Eubacterium dolichum DSM 3991: Fatty acid synthesis
Organism: Eubacterium dolichum DSM 3991
29 reactions and 4 genes.

- 3-Oxodecanoyl-[acyl-carrier protein] + H+ + NADPH ⇌ (R)-3-Hydroxydecanoyl-[acyl-carrier protein] + NADP+ in the cytosol. 3-oxoacyl-[acyl-carrier-protein] reductase (n-C10:0) (EC 1.1.1.100, 2.3.1.-, 2.3.1.85), encoded by 428127.7.peg.1808 or 428127.7.peg.62 or 428127.7.peg.641.
- 10-methyl-3-oxo-undecanoyl-ACP + H+ + NADPH ⇌ 10-methyl-3-hydroxy-undecanoyl-ACP + NADP+ in the cytosol. 10-methyl-3-oxo-undecanoyl-ACPNADP+ oxidoreductase, encoded by 428127.7.peg.1808 or 428127.7.peg.62 or 428127.7.peg.641.
- 10-methyl-3-oxo-dodecanoyl-ACP + H+ + NADPH ⇌ 10-methyl-3-hydroxy-dodecanoyl-ACP + NADP+ in the cytosol. 10-methyl-3-oxo-dodecanoyl-ACPNADP+ oxidoreductase, encoded by 428127.7.peg.1808 or 428127.7.peg.62 or 428127.7.peg.641.
- 11-methyl-3-oxo-dodecanoyl-ACP + H+ + NADPH ⇌ 11-methyl-3-hydroxy-dodecanoyl-ACP + NADP+ in the cytosol. 11-methyl-3-oxo-dodecanoyl-ACPNADP+ oxidoreductase, encoded by 428127.7.peg.1808 or 428127.7.peg.62 or 428127.7.peg.641.
- 3-Oxododecanoyl-[acyl-carrier protein] + H+ + NADPH ⇌ (R)-3-Hydroxydodecanoyl-[acyl-carrier protein] + NADP+ in the cytosol. 3-oxoacyl-[acyl-carrier-protein] reductase (n-C12:0) (EC 1.1.1.100, 2.3.1.-, 2.3.1.85), encoded by 428127.7.peg.1808 or 428127.7.peg.62 or 428127.7.peg.641.
- 12-methyl-3-oxo-tridecanoyl-ACP + H+ + NADPH ⇌ 12-methyl-3-hydroxy-tridecanoyl-ACP + NADP+ in the cytosol. 12-methyl-3-oxo-tridecanoyl-ACPNADP+ oxidoreductase, encoded by 428127.7.peg.1808 or 428127.7.peg.62 or 428127.7.peg.641.
- 12-methyl-3-oxo-tetra-decanoyl-ACP + H+ + NADPH ⇌ 12-methyl-3-hydroxy-tetra-decanoyl-ACP + NADP+ in the cytosol. 12-methyl-3-oxo-tetra-decanoyl-ACPNADP+ oxidoreductase, encoded by 428127.7.peg.1808 or 428127.7.peg.62 or 428127.7.peg.641.
- 13-methyl-3-oxo-tetra-decanoyl-ACP + H+ + NADPH ⇌ 13-methyl-3-hydroxy-tetra-decanoyl-ACP + NADP+ in the cytosol. 13-methyl-3-oxo-tetra-decanoyl-ACPNADP+ oxidoreductase, encoded by 428127.7.peg.1808 or 428127.7.peg.62 or 428127.7.peg.641.
- 3-Oxotetradecanoyl-[acyl-carrier protein] + H+ + NADPH ⇌ (R)-3-Hydroxytetradecanoyl-[acyl-carrier protein] + NADP+ in the cytosol. 3-oxoacyl-[acyl-carrier-protein] reductase (n-C14:0) (EC 1.1.1.100, 2.3.1.-, 2.3.1.85), encoded by 428127.7.peg.1808 or 428127.7.peg.62 or 428127.7.peg.641.
- 14-methyl-3-oxo-pentadecanoyl-ACP + H+ + NADPH ⇌ 14-methyl-3-hydroxy-pentadecanoyl-ACP + NADP+ in the cytosol. 14-methyl-3-oxo-pentadecanoyl-ACPNADP+ oxidoreductase, encoded by 428127.7.peg.1808 or 428127.7.peg.62 or 428127.7.peg.641.
- 14-methyl-3-oxo-hexa-decanoyl-ACP + H+ + NADPH ⇌ 14-methyl-3-hydroxy-hexa-decanoyl-ACP + NADP+ in the cytosol. 14-methyl-3-oxo-hexa-decanoyl-ACPNADP+ oxidoreductase, encoded by 428127.7.peg.1808 or 428127.7.peg.62 or 428127.7.peg.641.
- 15-methyl-3-oxo-hexa-decanoyl-ACP + H+ + NADPH ⇌ 15-methyl-3-hydroxy-hexa-decanoyl-ACP + NADP+ in the cytosol. 15-methyl-3-oxo-hexa-decanoyl-ACPNADP+ oxidoreductase, encoded by 428127.7.peg.1808 or 428127.7.peg.62 or 428127.7.peg.641.
- 3-Oxohexadecanoyl-[acyl-carrier protein] + H+ + NADPH ⇌ R-3-hydroxypalmitoyl-[acyl-carrier protein] + NADP+ in the cytosol. 3-oxoacyl-[acyl-carrier-protein] reductase (n-C16:0) (EC 1.1.1.100, 2.3.1.-, 2.3.1.85), encoded by 428127.7.peg.1808 or 428127.7.peg.62 or 428127.7.peg.641.
- 3-Oxooctadecanoyl-[acyl-carrier protein] + H+ + NADPH ⇌ (R)-3-Hydroxyoctadecanoyl-[acyl-carrier protein] + NADP+ in the cytosol. 3-oxoacyl-[acyl-carrier-protein] reductase (n-C18:0) (EC 1.1.1.100), encoded by 428127.7.peg.1808 or 428127.7.peg.62 or 428127.7.peg.641.
- Acetoacetyl-ACP + H+ + NADPH ⇌ (3R)-3-Hydroxyacyl-[acyl-carrier protein] + NADP+ in the cytosol. 3-oxoacyl-[acyl-carrier-protein] reductase (n-C4:0) (EC 1.1.1.100), encoded by 428127.7.peg.1808 or 428127.7.peg.62 or 428127.7.peg.641.
- 4-methyl-3-oxo-pentanoyl-ACP + H+ + NADPH ⇌ 4-methyl-3-hydroxy-pentanoyl-ACP + NADP+ in the cytosol. 4-methyl-3-oxo-pentanoyl-ACPNADP+ oxidoreductase, encoded by 428127.7.peg.1808 or 428127.7.peg.62 or 428127.7.peg.641.
- 4-methyl-3-oxo-hexanoyl-ACP + H+ + NADPH ⇌ 4-methyl-3-hydroxy-hexanoyl-ACP + NADP+ in the cytosol. 4-methyl-3-oxo-hexanoyl-ACPNADP+ oxidoreductase, encoded by 428127.7.peg.1808 or 428127.7.peg.62 or 428127.7.peg.641.
- 5-methyl-3-oxo-hexanoyl-ACP + H+ + NADPH ⇌ 5-methyl-3-hydroxy-hexanoyl-ACP + NADP+ in the cytosol. 5-methyl-3-oxo-hexanoyl-ACPNADP+ oxidoreductase, encoded by 428127.7.peg.1808 or 428127.7.peg.62 or 428127.7.peg.641.
- 3-Oxohexanoyl-[acyl-carrier protein] + H+ + NADPH ⇌ (R)-3-Hydroxyhexanoyl-[acyl-carrier protein] + NADP+ in the cytosol. 3-oxoacyl-[acyl-carrier-protein] reductase (n-C6:0) (EC 1.1.1.100, 2.3.1.-, 2.3.1.85), encoded by 428127.7.peg.1808 or 428127.7.peg.62 or 428127.7.peg.641.
- 6-methyl-3-oxo-heptanoyl-ACP + H+ + NADPH ⇌ 6-methyl-3-hydroxy-heptanoyl-ACP + NADP+ in the cytosol. 6-methyl-3-oxo-heptanoyl-ACPNADP+ oxidoreductase, encoded by 428127.7.peg.1808 or 428127.7.peg.62 or 428127.7.peg.641.
- 6-methyl-3-oxo-octanoyl-ACP + H+ + NADPH ⇌ 6-methyl-3-hydroxy-octanoyl-ACP + NADP+ in the cytosol. 6-methyl-3-oxo-octanoyl-ACPNADP+ oxidoreductase, encoded by 428127.7.peg.1808 or 428127.7.peg.62 or 428127.7.peg.641.
- 7-methyl-3-oxo-octanoyl-ACP + H+ + NADPH ⇌ 7-methyl-3-hydroxy-octanoyl-ACP + NADP+ in the cytosol. 7-methyl-3-oxo-octanoyl-ACPNADP+ oxidoreductase, encoded by 428127.7.peg.1808 or 428127.7.peg.62 or 428127.7.peg.641.
- 3-Oxooctanoyl-[acyl-carrier protein] + H+ + NADPH ⇌ (R)-3-Hydroxyoctanoyl-[acyl-carrier protein] + NADP+ in the cytosol. 3-oxoacyl-[acyl-carrier-protein] reductase (n-C8:0) (EC 1.1.1.100, 2.3.1.-, 2.3.1.85), encoded by 428127.7.peg.1808 or 428127.7.peg.62 or 428127.7.peg.641.
- 8-methyl-3-oxo-decanoyl-ACP + H+ + NADPH ⇌ 8-methyl-3-hydroxy-decanoyl-ACP + NADP+ in the cytosol. 8-methyl-3-oxo-decanoyl-ACPNADP+ oxidoreductase, encoded by 428127.7.peg.1808 or 428127.7.peg.62 or 428127.7.peg.641.
- 8-methyl-3-oxo-nonanoyl-ACP + H+ + NADPH ⇌ 8-methyl-3-hydroxy-nonanoyl-ACP + NADP+ in the cytosol. 8-methyl-3-oxo-nonanoyl-ACPNADP+ oxidoreductase, encoded by 428127.7.peg.1808 or 428127.7.peg.62 or 428127.7.peg.641.
- 9-methyl-3-oxo-decanoyl-ACP + H+ + NADPH ⇌ 9-methyl-3-hydroxy-decanoyl-ACP + NADP+ in the cytosol. 9-methyl-3-oxo-decanoyl-ACPNADP+ oxidoreductase, encoded by 428127.7.peg.1808 or 428127.7.peg.62 or 428127.7.peg.641.
- (R)-3-hydroxybutanoyl-CoA(4-) ⇌ crotonoyl-CoA(4-) + H2O in the cytosol. 3-hydroxyacyl-CoA ((R)-3-hydroxybutanoyl-CoA), encoded by 428127.7.peg.1751.
- (S)-3-hydroxybutanoyl-CoA(4-) ⇌ crotonoyl-CoA(4-) + H2O in the cytosol. 3-hydroxyacyl-CoA dehydratase (3-hydroxybutanoyl-CoA) (EC 4.2.1.150, 4.2.1.17, 4.2.1.55), no gene assigned.
- Acetoacetyl-CoA + H+ + NADH ⇌ (S)-3-hydroxybutanoyl-CoA(4-) + NAD+ in the cytosol. 3-hydroxyacyl-CoA dehydrogenase (acetoacetyl-CoA) (EC 1.1.1.35), no gene assigned.

Genes: 428127.7.peg.1808, 428127.7.peg.62, 428127.7.peg.641, 428127.7.peg.1751